Fructose and mannose metabolism in Vibrio sinaloensis AD032
Subsystem of AGORA2 Vibrio sinaloensis AD032, a genome-scale metabolic model of Vibrio sinaloensis AD032, version 2.01. It holds 7 reactions and 6 genes.

1. D-Fructose 1-Phosphate D-Glyceraldehyde-3-Phosphate-Lyase, EC 4.1.2.13
   D-Fructose 1-phosphate <-> Dihydroxyacetone phosphate + D-Glyceraldehyde  (cytosol)
   Genes: RJ46_RS14750

2. Hexokinase (D-Mannose:ATP), EC 2.7.1.1, 2.7.1.7
   ATP + D-Mannose -> ADP + H+ + D-Mannose 6-phosphate  (cytosol)

3. Mannose-6-Phosphate Isomerase, EC 5.3.1.8
   D-Mannose 6-phosphate <-> D-Fructose 6-phosphate  (cytosol)
   Genes: RJ46_RS00570

4. mannitol-1-phosphate 5-dehydrogenase, EC 1.1.1.17
   D-Mannitol 1-phosphate + NAD+ <-> D-Fructose 6-phosphate + H+ + NADH  (cytosol)
   Genes: RJ46_RS14690

5. Phosphomannomutase, EC 5.4.2.8
   D-Mannose 1-phosphate <-> D-Mannose 6-phosphate  (cytosol)
   Genes: RJ46_RS04635

6. Hexokinase (D-Fructose:ATP), EC 2.7.1.1, 2.7.1.4
   ATP + D-Fructose -> ADP + D-Fructose 6-phosphate + H+  (cytosol)
   Genes: RJ46_RS10290

7. Alpha-galactosidase (EC 3.2.1.22)
   H2O + mannotriose (beta-1,4) <-> D-Galactose + Melibiose  (cytosol)
   Genes: RJ46_RS16120

Genes: RJ46_RS14750, RJ46_RS10290, RJ46_RS14690, RJ46_RS00570, RJ46_RS16120, RJ46_RS04635